AUG25_reduced_model_CF_ZeLa_P4_Bio147 (LewisLabUCSD/iCHO3K): CHONDROITIN SULFATE DEGRADATION
Organism: an organism or community that the file does not name
44 reactions and 13 genes.

1. chondroitin sulfate A proteoglycan protease, lysosome (endosome) (CSAPASEly)
   h2o + chondroitin sulfate a (galnac4s-glca) proteoglycan => protein-linked serine residue (glycosaminoglycan attachment site) + chondroitin sulfate a (galnac4s-glca), free chain  (lysosome)
   Genes: Hyal1

2. Beta-N-Acetylhexosaminidase A, Lysosomal (NACHEXA1ly)
   2 h2o + chondroitin sulfate a (galnac4s-glca), free chain => H+ + sulfate + n-acetyl-d-galactosamine + chondroitin sulfate a (galnac4s-glca), degradation product 2  (lysosome)
   Genes: Hexa or (Hexa and LOC100756663 and LOC100756951 and LOC100766960)

3. beta-glucuronidase, lysosomal (GLCAASE4ly)
   h2o + chondroitin sulfate a (galnac4s-glca), degradation product 2 => d-glucuronate + chondroitin sulfate a (galnac4s-glca), degradation product 3  (lysosome)
   Genes: Gusb

4. N-acetylgalactosamine-4-sulfatase, lysosomal (S4TASE2ly)
   h2o + chondroitin sulfate a (galnac4s-glca), degradation product 3 <=> H+ + sulfate + chondroitin sulfate a (galnac4s-glca), degradation product 4  (lysosome)
   Genes: Arsb

5. beta-N-acetylhexosaminidase, lysosomal (NACHEX2ly)
   h2o + chondroitin sulfate a (galnac4s-glca), degradation product 4 => n-acetyl-d-galactosamine + chondroitin sulfate a (galnac4s-glca), degradation product 5  (lysosome)
   Genes: Hexa or (Hexa and LOC100756663 and LOC100756951 and LOC100766960)

6. degradation of proteoglycan linkage region, lysosomal (LINKDEG2ly)
   4 h2o + chondroitin sulfate a (galnac4s-glca), degradation product 5 => H+ + 2 d-galactose + d-glucuronate + sulfate + aldehydo-d-xylose  (lysosome)

7. N-acetylgalactosamine-4-sulfatase, lysosomal (S4TASE1ly)
   h2o + chondroitin sulfate a (galnac4s-glca), free chain <=> H+ + sulfate + chondroitin sulfate a (galnac4s-glca), degradation product 1  (lysosome)
   Genes: Arsb

8. beta-N-acetylhexosaminidase, lysosomal (NACHEX1ly)
   h2o + chondroitin sulfate a (galnac4s-glca), degradation product 1 => n-acetyl-d-galactosamine + chondroitin sulfate a (galnac4s-glca), degradation product 2  (lysosome)
   Genes: Hexa or (Hexa and LOC100756663 and LOC100756951 and LOC100766960)

9. N-acetylgalactosamine-4-sulfatase, lysosomal (S4TASE3ly)
   h2o + chondroitin sulfate b / dermatan sulfate (idoa2s-galnac4s), free chain <=> H+ + sulfate + chondroitin sulfate b / dermatan sulfate (idoa2s-galnac4s), degradation product 1  (lysosome)
   Genes: Arsb

10. beta-N-acetylhexosaminidase, lysosomal (NACHEX3ly)
   h2o + chondroitin sulfate b / dermatan sulfate (idoa2s-galnac4s), degradation product 1 => n-acetyl-d-galactosamine + chondroitin sulfate b / dermatan sulfate (idoa2s-galnac4s), degradation product 2  (lysosome)
   Genes: Hexa or (Hexa and LOC100756663 and LOC100756951 and LOC100766960)

11. iduronate-2-sulfatase, lysosomal (S2TASE3ly)
   h2o + chondroitin sulfate b / dermatan sulfate (idoa2s-galnac4s), degradation product 2 => H+ + sulfate + chondroitin sulfate b / dermatan sulfate (idoa2s-galnac4s), degradation product 3  (lysosome)
   Genes: Ids

12. alpha-L-iduronidase, lysosomal (IDOAASE4ly)
   h2o + chondroitin sulfate b / dermatan sulfate (idoa2s-galnac4s), degradation product 3 => l-iduronate + chondroitin sulfate a (galnac4s-glca), degradation product 3  (lysosome)
   Genes: Idua

13. N-acetylgalactosamine-4-sulfatase, lysosomal (S4TASE4ly)
   h2o + chondroitin sulfate e (galnac4,6dis-glca), free chain <=> H+ + sulfate + chondroitin sulfate e (galnac4,6dis-glca), degradation product 1  (lysosome)
   Genes: Arsb

14. N-acetylgalactosamine-6-sulfatase, lysosomal (S6TASE8ly)
   h2o + chondroitin sulfate e (galnac4,6dis-glca), degradation product 1 <=> H+ + sulfate + chondroitin sulfate e (galnac4,6dis-glca), degradation product 2  (lysosome)
   Genes: Ctsa and Glb1 and Galns and Neu1

15. beta-N-acetylhexosaminidase, lysosomal (NACHEX8ly)
   h2o + chondroitin sulfate e (galnac4,6dis-glca), degradation product 2 => n-acetyl-d-galactosamine + chondroitin sulfate e (galnac4,6dis-glca), degradation product 3  (lysosome)
   Genes: Hexa or (Hexa and LOC100756663 and LOC100756951 and LOC100766960)

16. beta-glucuronidase, lysosomal (GLCAASE7ly)
   h2o + chondroitin sulfate e (galnac4,6dis-glca), degradation product 3 => d-glucuronate + chondroitin sulfate e (galnac4,6dis-glca), degradation product 4  (lysosome)
   Genes: Gusb

17. Beta-N-Acetylhexosaminidase A, Lysosomal (NACHEXA8ly)
   3 h2o + chondroitin sulfate e (galnac4,6dis-glca), degradation product 4 => 2 H+ + 2 sulfate + n-acetyl-d-galactosamine + chondroitin sulfate e (galnac4,6dis-glca), degradation product 7  (lysosome)
   Genes: Hexa or (Hexa and LOC100756663 and LOC100756951 and LOC100766960)

18. degradation of proteoglycan linkage region, lysosomal (LINKDEG4ly)
   5 h2o + chondroitin sulfate e (galnac4,6dis-glca), degradation product 7 => 2 H+ + 2 d-galactose + d-glucuronate + 2 sulfate + aldehydo-d-xylose  (lysosome)

19. N-acetylgalactosamine-4-sulfatase, lysosomal (S4TASE5ly)
   h2o + chondroitin sulfate e (galnac4,6dis-glca), degradation product 4 <=> H+ + sulfate + chondroitin sulfate e (galnac4,6dis-glca), degradation product 5  (lysosome)
   Genes: Arsb

20. N-acetylgalactosamine-6-sulfatase, lysosomal (S6TASE9ly)
   h2o + chondroitin sulfate e (galnac4,6dis-glca), degradation product 5 <=> H+ + sulfate + chondroitin sulfate e (galnac4,6dis-glca), degradation product 6  (lysosome)
   Genes: Ctsa and Glb1 and Galns and Neu1

21. beta-N-acetylhexosaminidase, lysosomal (NACHEX9ly)
   h2o + chondroitin sulfate e (galnac4,6dis-glca), degradation product 6 => n-acetyl-d-galactosamine + chondroitin sulfate e (galnac4,6dis-glca), degradation product 7  (lysosome)
   Genes: Hexa or (Hexa and LOC100756663 and LOC100756951 and LOC100766960)

22. N-acetylgalactosamine-6-sulfatase, lysosomal (S6TASE4ly)
   h2o + chondroitin sulfate c (galnac6s-glca), free chain <=> H+ + sulfate + chondroitin sulfate c (galnac6s-glca), degradation product 1  (lysosome)
   Genes: Ctsa and Glb1 and Galns and Neu1

23. beta-N-acetylhexosaminidase, lysosomal (NACHEX4ly)
   h2o + chondroitin sulfate c (galnac6s-glca), degradation product 1 => n-acetyl-d-galactosamine + chondroitin sulfate c (galnac6s-glca), degradation product 2  (lysosome)
   Genes: Hexa or (Hexa and LOC100756663 and LOC100756951 and LOC100766960)

24. beta-glucuronidase, lysosomal (GLCAASE5ly)
   h2o + chondroitin sulfate c (galnac6s-glca), degradation product 2 => d-glucuronate + chondroitin sulfate c (galnac6s-glca), degradation product 3  (lysosome)
   Genes: Gusb

25. Beta-N-Acetylhexosaminidase A, Lysosomal (NACHEXA4ly)
   2 h2o + chondroitin sulfate c (galnac6s-glca), degradation product 3 => H+ + sulfate + n-acetyl-d-galactosamine + chondroitin sulfate c (galnac6s-glca), degradation product 5  (lysosome)
   Genes: Hexa or (Hexa and LOC100756663 and LOC100756951 and LOC100766960)

26. degradation of proteoglycan linkage region, lysosomal (LINKDEG3ly)
   4 h2o + chondroitin sulfate c (galnac6s-glca), degradation product 5 => H+ + 2 d-galactose + d-glucuronate + sulfate + aldehydo-d-xylose  (lysosome)

27. N-acetylgalactosamine-6-sulfatase, lysosomal (S6TASE5ly)
   h2o + chondroitin sulfate c (galnac6s-glca), degradation product 3 <=> H+ + sulfate + chondroitin sulfate c (galnac6s-glca), degradation product 4  (lysosome)
   Genes: Ctsa and Glb1 and Galns and Neu1

28. beta-N-acetylhexosaminidase, lysosomal (NACHEX5ly)
   h2o + chondroitin sulfate c (galnac6s-glca), degradation product 4 => n-acetyl-d-galactosamine + chondroitin sulfate c (galnac6s-glca), degradation product 5  (lysosome)
   Genes: Hexa or (Hexa and LOC100756663 and LOC100756951 and LOC100766960)

29. N-acetylgalactosamine-6-sulfatase, lysosomal (S6TASE6ly)
   h2o + chondroitin sulfate d (glcnac6s-glca2s), free chain <=> H+ + sulfate + chondroitin sulfate d (glcnac6s-glca2s), degradation product 1  (lysosome)
   Genes: Ctsa and Glb1 and Galns and Neu1

30. beta-N-acetylhexosaminidase, lysosomal (NACHEX6ly)
   h2o + chondroitin sulfate d (glcnac6s-glca2s), degradation product 1 => n-acetyl-d-galactosamine + chondroitin sulfate d (glcnac6s-glca2s), degradation product 2  (lysosome)
   Genes: Hexa or (Hexa and LOC100756663 and LOC100756951 and LOC100766960)

31. glucuronate-2-sulfatase, lysosomal (S2TASE4ly)
   h2o + chondroitin sulfate d (glcnac6s-glca2s), degradation product 2 => H+ + sulfate + chondroitin sulfate d (glcnac6s-glca2s), degradation product 3  (lysosome)

32. beta-glucuronidase, lysosomal (GLCAASE6ly)
   h2o + chondroitin sulfate d (glcnac6s-glca2s), degradation product 3 => d-glucuronate + chondroitin sulfate d (glcnac6s-glca2s), degradation product 4  (lysosome)
   Genes: Gusb

33. Beta-N-Acetylhexosaminidase A, Lysosomal (NACHEXA6ly)
   2 h2o + chondroitin sulfate d (glcnac6s-glca2s), degradation product 4 => H+ + sulfate + n-acetyl-d-galactosamine + chondroitin sulfate d (glcnac6s-glca2s), degradation product 6  (lysosome)
   Genes: Hexa or (Hexa and LOC100756663 and LOC100756951 and LOC100766960)

34. glucuronate-2-sulfatase, lysosomal (S2TASE5ly)
   h2o + chondroitin sulfate d (glcnac6s-glca2s), degradation product 6 => H+ + sulfate + chondroitin sulfate c (galnac6s-glca), degradation product 5  (lysosome)

35. N-acetylgalactosamine-6-sulfatase, lysosomal (S6TASE7ly)
   h2o + chondroitin sulfate d (glcnac6s-glca2s), degradation product 4 <=> H+ + sulfate + chondroitin sulfate d (glcnac6s-glca2s), degradation product 5  (lysosome)
   Genes: Ctsa and Glb1 and Galns and Neu1

36. beta-N-acetylhexosaminidase, lysosomal (NACHEX7ly)
   h2o + chondroitin sulfate d (glcnac6s-glca2s), degradation product 5 => n-acetyl-d-galactosamine + chondroitin sulfate d (glcnac6s-glca2s), degradation product 6  (lysosome)
   Genes: Hexa or (Hexa and LOC100756663 and LOC100756951 and LOC100766960)

37. chondroitin sulfate B proteoglycan protease, lysosome (endosome) (CSBPASEly)
   h2o + chondroitin sulfate b / dermatan sulfate (idoa2s-galnac4s) proteoglycan => protein-linked serine residue (glycosaminoglycan attachment site) + chondroitin sulfate b / dermatan sulfate (idoa2s-galnac4s), free chain  (lysosome)
   Genes: Hyal1

38. Beta-N-Acetylhexosaminidase A, Lysosomal (NACHEXA2ly)
   2 h2o + chondroitin sulfate b / dermatan sulfate (idoa2s-galnac4s), free chain => H+ + sulfate + n-acetyl-d-galactosamine + chondroitin sulfate b / dermatan sulfate (idoa2s-galnac4s), degradation product 2  (lysosome)
   Genes: Hexa or (Hexa and LOC100756663 and LOC100756951 and LOC100766960)

39. chondroitin sulfate C proteoglycan protease, lysosome (endosome) (CSCPASEly)
   h2o + chondroitin sulfate c (galnac6s-glca) proteoglycan => protein-linked serine residue (glycosaminoglycan attachment site) + chondroitin sulfate c (galnac6s-glca), free chain  (lysosome)
   Genes: Hyal1

40. Beta-N-Acetylhexosaminidase A, Lysosomal (NACHEXA3ly)
   2 h2o + chondroitin sulfate c (galnac6s-glca), free chain => H+ + sulfate + n-acetyl-d-galactosamine + chondroitin sulfate c (galnac6s-glca), degradation product 2  (lysosome)
   Genes: Hexa or (Hexa and LOC100756663 and LOC100756951 and LOC100766960)

41. chondroitin sulfate D proteoglycan protease, lysosome (endosome) (CSDPASEly)
   h2o + chondroitin sulfate d (glcnac6s-glca2s) proteoglycan => protein-linked serine residue (glycosaminoglycan attachment site) + chondroitin sulfate d (glcnac6s-glca2s), free chain  (lysosome)
   Genes: Hyal1

42. Beta-N-Acetylhexosaminidase A, Lysosomal (NACHEXA5ly)
   2 h2o + chondroitin sulfate d (glcnac6s-glca2s), free chain => H+ + sulfate + n-acetyl-d-galactosamine + chondroitin sulfate d (glcnac6s-glca2s), degradation product 2  (lysosome)
   Genes: Hexa or (Hexa and LOC100756663 and LOC100756951 and LOC100766960)

43. chondroitin sulfate E proteoglycan protease, lysosome (endosome) (CSEPASEly)
   h2o + chondroitin sulfate e (galnac4,6dis-glca) proteoglycan => protein-linked serine residue (glycosaminoglycan attachment site) + chondroitin sulfate e (galnac4,6dis-glca), free chain  (lysosome)
   Genes: Hyal1

44. Beta-N-Acetylhexosaminidase A, Lysosomal (NACHEXA7ly)
   3 h2o + chondroitin sulfate e (galnac4,6dis-glca), free chain => 2 H+ + 2 sulfate + n-acetyl-d-galactosamine + chondroitin sulfate e (galnac4,6dis-glca), degradation product 3  (lysosome)
   Genes: Hexa or (Hexa and LOC100756663 and LOC100756951 and LOC100766960)

Genes: Hyal1, Gusb, Idua, Hexa, LOC100756663, LOC100756951, LOC100766960, Ids, Arsb, Ctsa, Glb1, Galns, Neu1